Cysteine Metabolism in an organism or community that the file does not name
Subsystem of EromaleaeSJ2008 (maureencarey/paradigm), a genome-scale metabolic model of an organism or community that the file does not name. It holds 4 reactions and 5 genes.
The model file names no subsystems; reactions are grouped by the subsystem or pathway that their identifiers have in BiGG, VMH, KEGG or MetaCyc, so a group may be only a fragment of its pathway.

- Cys Gly + H2O → L-Cysteine + Glycine in the cytoplasm. Alanyl aminopeptidase (cys-gly) (EC 3.4.11.1, 3.4.11.2, 3.4.13.18, 3.4.11.23, 3.4.13.-), encoded by EROM_011300-t26_1-p1 or EROM_101670-t26_1-p1.
- ATP + GTP + H2O + Sulfate → Adenosine 5'-phosphosulfate + GDP + Phosphate + Diphosphate in the cytoplasm. Sulfate adenyltransferase (EC 2.7.7.4), encoded by EROM_041080-t26_1-p1 or EROM_090050-t26_1-p1.
- Adenosine 5'-phosphosulfate + ATP → ADP + H+ + 3'-Phosphoadenylyl sulfate in the cytoplasm. Adenylyl-sulfate kinase (EC 2.7.1.25), encoded by EROM_041080-t26_1-p1.
- Glutaredoxin (reduced) + 3'-Phosphoadenylyl sulfate → Glutaredoxin (oxidized) + 2 H+ + Adenosine 3',5'-bisphosphate + Sulfite in the cytoplasm. Phosphoadenylyl-sulfate reductase (glutaredoxin) (EC 1.8.4.8), encoded by EROM_051450-t26_1-p1.

Genes: EROM_011300-t26_1-p1, EROM_101670-t26_1-p1, EROM_041080-t26_1-p1, EROM_090050-t26_1-p1, EROM_051450-t26_1-p1